A KEGG organism pathway
Organism: Paenibacillus polymyxa SC2 (Prokaryotes > Bacteria > Bacilli > Paenibacillus)
The steps and any description are KEGG's general ones. This genome's genes are matched to them by orthology.

Reactions
  D-Glucose 1-phosphate => dTDP-glucose. dTTP + D-Glucose 1-phosphate <=> Diphosphate + dTDP-glucose (R02328, EC 2.7.7.24). Catalysed by glucose-1-phosphate thymidylyltransferase: rfbA1 (PPSC2_20175), rfbA3 (PPSC2_22675).
  dTDP-glucose => dTDP-4-oxo-6-deoxy-D-glucose. dTDP-glucose <=> dTDP-4-oxo-6-deoxy-D-glucose + H2O (R06513, EC 4.2.1.46). Catalysed by dTDP-glucose 4,6-dehydratase: spsJ (PPSC2_22665).

Name of this pathway: Acarbose and validamycin biosynthesis - Paenibacillus polymyxa SC2
KEGG pathway ppm00525
Class: Metabolism > Biosynthesis of other secondary metabolites
